One carbon pool by folate in Lacticaseibacillus paracasei subsp. paracasei Lpp225
Subsystem of Lactobacillus paracasei subsp. paracasei Lpp225 (Tjmoutinho/Lactobacillus), a genome-scale metabolic model of Lacticaseibacillus paracasei subsp. paracasei Lpp225. It holds 11 reactions and 7 genes.
The model file names no subsystems; reactions are grouped by the subsystem or pathway that their identifiers have in BiGG, VMH, KEGG or MetaCyc, so a group may be only a fragment of its pathway.

1. 5-methyltetrahydrofolate:NADP+ oxidoreductase (rxn00910_c), EC 1.5.1.20
   NADP + 5-Methyltetrahydrofolate ⇌ NADPH + H+ + 5-10-Methylenetetrahydrofolate  (cytosol)
   Genes: 1256225_._3_._peg_._2593

2. 5,10-methylenetetrahydrofolate:NADP+ oxidoreductase (rxn00907_c), EC 1.5.1.5
   NADP + 5-10-Methylenetetrahydrofolate ⇌ NADPH + 5-10-Methenyltetrahydrofolate  (cytosol)
   Genes: 1256225_._3_._peg_._2005 and 1256225_._3_._peg_._2005

3. 5,10-Methenyltetrahydrofolate 5-hydrolase(decyclizing) (rxn01211_c), EC 3.5.4.9
   H2O + 5-10-Methenyltetrahydrofolate ⇌ H+ + 10-Formyltetrahydrofolate  (cytosol)
   Genes: 1256225_._3_._peg_._66 or (1256225_._3_._peg_._2005 and 1256225_._3_._peg_._2005)

4. Formate:tetrahydrofolate ligase (ADP-forming) (rxn00690_c), EC 6.3.4.3
   ATP + Formate + Tetrahydrofolate ⇌ ADP + Phosphate + 10-Formyltetrahydrofolate  (cytosol)
   Genes: 1256225_._3_._peg_._66

5. rxn03005 (rxn03005_c), EC 2.1.2.2
   2 H+ + Tetrahydrofolate + N-Formyl-GAR ⇌ H2O + 5-10-Methenyltetrahydrofolate + GAR  (cytosol)
   Genes: 1256225_._3_._peg_._756

6. S-Aminomethyldihydrolipoylprotein:(6S)-tetrahydrofolate aminomethyltransferase (ammonia-forming) (rxn01652_c), EC 2.1.2.10
   H2O + 5-10-Methenyltetrahydrofolate ⇌ H+ + 5-Formyltetrahydrofolate  (cytosol)
   Genes: 1256225_._3_._peg_._756

7. 5-Formyltetrahydrofolate:L-glutamate N-formiminotransferase (rxn02283_c), EC 2.1.2.5
   L-Glutamate + 5-Formyltetrahydrofolate ⇌ H+ + Tetrahydrofolate + N-Formyl-L-glutamate  (cytosol)
   Genes: 1256225_._3_._peg_._1991

8. 5,6,7,8-Tetrahydrofolate:NADP+ oxidoreductase (rxn00686_c), EC 1.5.1.3
   NADP + Tetrahydrofolate ⇌ NADPH + H+ + Dihydrofolate  (cytosol)
   Genes: 1256225_._3_._peg_._141

9. Dihydrofolate:NADP+ oxidoreductase (rxn01602_c), EC 1.5.1.3
   NADP + Dihydrofolate ⇌ NADPH + H+ + Folate  (cytosol)
   Genes: 1256225_._3_._peg_._141

10. 5-Formyltetrahydrofolate cyclo-ligase (ADP-forming) (rxn01653_c), EC 6.3.3.2
   ATP + 5-Formyltetrahydrofolate → ADP + Phosphate + 5-10-Methenyltetrahydrofolate  (cytosol)
   Genes: 1256225_._3_._peg_._1302

11. 5-methyltetrahydrofolate:NAD+ oxidoreductase (rxn04954_c), EC 1.5.1.20
   NAD + 5-Methyltetrahydrofolate ⇌ NADH + H+ + 5-10-Methylenetetrahydrofolate  (cytosol)
   Genes: 1256225_._3_._peg_._2593